77635.0 (lanl/friendlyNets): Sulfur metabolism
Organism: Bifidobacterium subtile
3 reactions and 2 genes.
The model file names no subsystems; reactions are grouped by the subsystem or pathway that their identifiers have in BiGG, VMH, KEGG or MetaCyc, so a group may be only a fragment of its pathway.

reaction | equation | compartment | EC | gene rule | PMID
adenosine 3',5'-bisphosphate,sulfite:oxidized-thioredoxin oxidoreductase (3'-phosphoadenosine-5'-phosphosulfate -forming) | 3-phosphoadenylylsulfate + trdrd → Adenosine 3-5-bisphosphate + H+ + Sulfite + trdox | cytosol | 1.8.4.8 | QOL35839.1 or QOL35821.1 | -
hydrogen-sulfide:flavocytochrome c oxidoreductase | 2 Cytochrome c3+ + H2S → S + H+ + 2 Cytochrome c2+ | cytosol | 1.8.2.3 | - | -
rxn40040_c0 | 5 H2O + 8 Cytochrome c3+ + H2S2O3 → 2 Sulfate + 11 H+ + 8 Cytochrome c2+ | cytosol | - | - | -

Genes: QOL35839.1, QOL35821.1